EMBL GEMs Lactobacillus kalixensis DSM 16043: Carbohydrates and related molecules
Organism: Lactobacillus kalixensis DSM 16043
10 reactions and 8 genes.
The model file names no subsystems; reactions are grouped by the subsystem or pathway that their identifiers have in BiGG, VMH, KEGG or MetaCyc, so a group may be only a fragment of its pathway.

1. Arabinose reductase, EC 1.1.1.2, 1.1.1.21
   L-Arabinose + H+ + NADPH <-> NADP+ + L Arabinitol  (cytosol)
   Genes: WP_057797067.1 or WP_057799297.1

2. Beta glucosidase  cellobiose, EC 3.2.1.21, 3.2.1.74
   H2O + Cellobiose -> 2 D-Glucose  (extracellular space)
   Genes: WP_057797000.1

3. Beta glucosidase  methyl alpha D glucoside, EC 3.2.1.21
   H2O + Alpha Methyl D glucoside -> D-Glucose + Methanol  (extracellular space)
   Genes: WP_057797000.1

4. Beta glucosidase, EC 3.2.1.21
   H2O + Beta Methylglucoside -> D-Glucose + Methanol  (extracellular space)
   Genes: WP_057797000.1

5. Glyoxalate carboligase, EC 4.1.1.47
   2 Glyoxylate + H+ -> CO2 + 2 Hydroxy 3 oxopropanoate  (cytosol)
   Genes: WP_057799233.1

6. 2 hydroxy 3 oxopropionate reductase  NAD, EC 1.1.1, 1.1.1.60
   (R)-Glycerate + NAD+ <-> H+ + NADH + 2 Hydroxy 3 oxopropanoate  (cytosol)

7. Gluconokinase, EC 2.7.1.12
   ATP + D Gluconate -> 6-Phospho-D-gluconate + ADP + H+  (cytosol)
   Genes: WP_057797296.1

8. Maltodextrin glucosidase  dextrin
   2 H2O + Dextrin -> 2 D-Glucose  (cytosol)
   Genes: WP_057798437.1

9. B phosphoglucomutase, EC 5.4.2.6
   Beta D glucose 6 phosphate <-> Beta D Glucose 1 phosphate  (cytosol)
   Genes: WP_057800018.1

10. Salicin 6 phosphate glucohydrolase, EC 3.2.1.86
   H2O + Salicin 6-phosphate -> D-Glucose 6-phosphate + 2 Hydroxymethyl phenol  (cytosol)
   Genes: WP_057799363.1